AGORA2 Bacillus subtilis subsp subtilis str BAB 1, a genome-scale metabolic model of Bacillus subtilis subsp subtilis str BAB 1: subsystems with one or two reactions

Polycyclic aromatic hydrocarbon degradation
1. Salicylate hydroxylase (EC 1.14.13.1) (1H2NPTH)
   1-Hydroxy-2-naphthoate + 2 H+ + NADH + O2 -> 1,2-Naphthalenediol + CO2 + H2O + NAD+  (cytosol)
   Genes: I653_RS03795
2. salicylate,NADH:oxygen oxidoreductase (1-hydroxylating, decarboxylating) (SALCACD), EC 1.14.13.1
   H+ + NADH + O2 + Salicylic acid, o-Hydroxybenzoic acid -> Catechol + CO2 + H2O + NAD+  (cytosol)
   Genes: I653_RS03795

Benzoate degradation
1. 4-oxalocrotonate tautomerase (2HMCOXT), EC 5.3.2.6
   2-Hydroxymuconate <-> 4-Oxalocrotonate  (cytosol)
   Genes: I653_RS18185
2. 4-carboxymuconolactone decarboxylase (CMLDC), EC 4.1.1.44
   2-Carboxy-2,5-dihydro-5-oxofuran-2-acetate + H+ -> 5-Oxo-4,5-dihydrofuran-2-acetate + CO2  (cytosol)
   Genes: I653_RS12635

Carbon fixation pathways in prokaryotes
1. 3-Hydroxypropionyl-CoA hydro-lyase (3HPCOAHL)
   3-hydroxypropanoyl-CoA(4-) <-> H2O + acryloyl-CoA(4-)  (cytosol)
   Genes: I653_RS08870 or I653_RS13415

Aminobenzoate degradation
1. 4-Nitrophenyl phosphate phosphohydrolase (4NTPPH2), EC 3.1.3.1, 3.1.3.2, 3.1.3.41
   4-nitrophenyl phosphate(2-) + H2O -> H+ + phosphate + 4-Hydroxynitrobenzene, p-Nitrophenol  (cytosol)
   Genes: I653_RS04955 or I653_RS03025
2. Acylamide aminohydrolase (BZAMAH), EC 3.5.1.4
   Benzamide + H2O -> benzoate + Ammonium  (cytosol)
   Genes: I653_RS07070

Nucleotide sugar metabolism
1. Glucose-1-Phosphate Thymidylyltransferase (G1PTT), EC 2.7.7.24
   dTTP + D-Glucose 1-phosphate + H+ -> dTDP-glucose(2-) + Diphosphate  (cytosol)
   Genes: I653_RS18335
2. DTDPglucose 4, 6-Dehydratase (TDPGDH), EC 4.2.1.46
   dTDP-glucose(2-) -> dTDP-4-dehydro-6-deoxy-alpha-D-glucose(2-) + H2O  (cytosol)
   Genes: I653_RS18330 or I653_RS16270

Heparan sulfate degradation
1. B-galactosidase (Lactulose) (GALASE_LACTL)
   H2O + Lactulose -> D-Fructose + D-Galactose  (cytosol)
   Genes: 1302650.3.3380_16.peg or 1302650.3.724_16.peg

tRNA Charging
1. glutamyl-tRNA reductase (GLUTRR), EC 1.2.1.70
   L-Glutamyl-tRNA(Glu) + H+ + NADPH -> L-Glutamate 1-semialdehyde + NADP+ + tRNA (Glu)  (cytosol)
   Genes: I653_RS13230
2. Glutamyl-tRNA synthetase (GLUTRS), EC 6.1.1.17
   ATP + L-glutamate + tRNA (Glu) -> AMP + L-Glutamyl-tRNA(Glu) + Diphosphate  (cytosol)
   Genes: I653_RS00575

Miscellaneous
1. Carboxylic Acid Dissociation (H2CO3D), EC 4.2.1.1
   CO2 + H2O <-> H+ + Bicarbonate  (cytosol)
   Genes: I653_RS14480 or I653_RS16700

Lipopolysaccharide biosynthesis
1. heptosyltransferase IV (LPS core synthesis) (HEPT4), EC 2.4.1.56
   ADP-L-glycero-D-manno-heptose + glucosyl-glucosyl-galactosyl-glucosyl-inner core oligosaccharide lipid A -> ADP + core oligosaccharide lipid A + H+  (cytosol)
   Genes: I653_RS14570 or I653_RS14585
2. dTDP-4-dehydrorhamnose reductase, reversible (TDPDRRr), EC 1.1.1.133
   dTDP-4-dehydro-6-deoxy-L-mannose(2-) + H+ + NADPH <-> dTDP-L-rhamnose + NADP+  (cytosol)
   Genes: I653_RS18320 or I653_RS18325

Squalene and cholesterol synthesis
1. Hydroxymethylglutaryl CoA synthase (HMGCOAS), EC 2.3.3.10
   CoA + H+ + Hydroxymethylglutaryl-CoA <-> Acetoacetyl-CoA + Acetyl-CoA + H2O  (cytosol)
   Genes: I653_RS08860
2. Isopentenyl-Diphosphate D-Isomerase (IPDDI), EC 5.3.3.2
   Isopentenyl diphosphate <-> Dimethylallyl diphosphate  (cytosol)
   Genes: I653_RS10860

Nitrogen metabolism
1. nitric oxide dioxygenase (NODOx), EC 1.14.12.17
   NADH + 2 Nitric oxide + 2 O2 -> H+ + NAD+ + 2 Nitrate  (cytosol)
   Genes: I653_RS06810
2. nitric oxide dioxygenase (NODOy), EC 1.14.12.17
   NADPH + 2 Nitric oxide + 2 O2 -> H+ + NADP+ + 2 Nitrate  (cytosol)
   Genes: I653_RS06810

Oxidative phosphorylation
1. Inorganic Diphosphatase (PPA), EC 3.6.1.1
   H2O + Diphosphate -> H+ + 2 phosphate  (cytosol)
   Genes: I653_RS19705

Lipoate metabolism
1. RE1944 (RE1944C), EC 2.3.1.65
   ATP + Lipoate <-> lipoyl-AMP(1-) + Diphosphate  (cytosol)
   Genes: I653_RS05370

Biosynthesis of siderophore group nonribosomal peptides
1. Isochorismate pyruvate-lyase (salicylate-forming) (SALCS2), EC 4.1.99.-
   Isochorismate -> Pyruvate + Salicylic acid, o-Hydroxybenzoic acid  (cytosol)
   Genes: I653_RS07255